AGORA2 Escherichia coli 5 0588: Sulfur metabolism
Organism: Escherichia coli 5 0588
13 reactions and 21 genes.

- S-Alkyl-L-cysteine S-oxide ⇌ 2-aminoacrylic acid + Alkyl sulfenate in the cytosol. S-Alkyl-L-cysteine S-oxide alkyl-sulfenate-lyase, encoded by EC50588_RS10950 or WP_000763931.1.
- Menaquinol 8 + Phosphoadenosine phosphosulfate → 2 proton + Menaquinone 8 + adenosine 3,5-bismonophosphate(4-) + Sulfite in the cytosol. Adenosine phosphosulfate reductase (Menaquinol) (EC 1.8.4.8), encoded by 869671.4.2203_12.peg.
- 5 proton + 3 Nicotinamide adenine dinucleotide phosphate - reduced + Sulfite → 3 Water + Hydrogen sulfide + 3 Nicotinamide adenine dinucleotide phosphate in the cytosol. sulfite reductase (NADPH2) (EC 1.8.1.2), encoded by 869671.4.2204_14.peg or 869671.4.2205_15.peg.
- 2 Reduced glutathione + thiosulfate(2-) ⇌ Oxidized glutathione + Hydrogen sulfide + Sulfite in the cytosol. Thiosulfate thiol sulfurtransferase, encoded by WP_000144602.1.
- hydrogen cyanide + thiosulfate(2-) ⇌ proton + Sulfite + thiocyanate in the cytosol. Thiosulfate Sulfurtransferase (EC 2.8.1.1), encoded by EC50588_RS09685.
- 2 Aryl thiol + Hydroperoxide ⇌ Water + alcohol + Oxidized thiol-containing reductant (R-S-S-R) in the cytosol. thiol-containing-reductant:hydroperoxide oxidoreductase, encoded by WP_001068682.1.
- Water + S-Methyl-3-phospho-1-thio-D-glycerate ⇌ proton + S-Methyl-1-thio-D-glycerate + hydrogenphosphate in the cytosol. S-Methyl-3-phospho-1-thio-D-glycerate phosphohydrolase, encoded by EC50588_RS09885 or WP_001031706.1.
- hydrogenphosphate + Sulfoacetaldehyde → Acetyl phosphate + proton + Sulfite in the cytosol. Sulfoacetaldehyde acetyltransferase (EC 2.3.3.15), encoded by EC50588_RS03120 or WP_001285909.1.
- ATP + GTP + Water + sulfate → 5-adenylyl sulfate(2-) + GDP + hydrogenphosphate + Diphosphate in the cytosol. Sulfate adenyltransferase (EC 2.7.7.4), encoded by (EC50588_RS12980 or WP_000372108.1) and EC50588_RS12985.
- 2-Oxoglutarate + O2 + Taurine → Aminoacetaldehyde + Carbon dioxide + proton + Sulfite + Succinate in the cytosol. Taurine dioxygenase (EC 1.14.11.17), encoded by EC50588_RS02965.
- Reduced FMN + O2 + Taurine → Aminoacetaldehyde + FMN + Water + proton + Sulfite in the cytosol. FMN-dependent monooxygenase taurine, encoded by WP_000055996.1 or EC50588_RS21075.
- Water + Phosphoadenosine phosphosulfate + Reduced thioredoxin → AMP + 2 proton + hydrogenphosphate + Sulfite + Oxidized thioredoxin in the cytosol. AMP,sulfite:thioredoxin-disulfide oxidoreductase(adenosine-5-phosphosulfate-forming) (EC 1.8.4.10), encoded by unknown gene and EC50588_RS12925.
- proton + Nicotinamide adenine dinucleotide phosphate - reduced + Oxidized thioredoxin ⇌ Nicotinamide adenine dinucleotide phosphate + Reduced thioredoxin in the cytosol. Thioredoxin reductase (EC 1.8.1.9), encoded by WP_000537418.1 or EC50588_RS20840.